One subsystem of bin29.mdl (vicru93/Community-scale-metabolic-modelling-in-AD), a genome-scale metabolic model of an organism or community that the file does not name: 6 reactions and 16 genes.
The model file names no subsystems; reactions are grouped by the subsystem or pathway that their identifiers have in BiGG, VMH, KEGG or MetaCyc, so a group may be only a fragment of its pathway.

1. 2-deoxy-D-ribose-5-phosphate acetaldehyde-lyase (D-glyceraldehyde-3-phosphate-forming), EC 4.1.2.4
   deoxyribose-5-phosphate ⇌ Acetaldehyde + Glyceraldehyde3-phosphate  (cytosol)
   Genes: bin29_SPAdes_re-assembly_contigs.fa_assembly.RAST.CDS.198 and bin29_SPAdes_re-assembly_contigs.fa_assembly.RAST.CDS.198_mRNA

2. sedoheptulose-7-phosphate:D-glyceraldehyde-3-phosphate glyceronetransferase, EC 2.2.1.2
   Glyceraldehyde3-phosphate + Sedoheptulose7-phosphate ⇌ D-fructose-6-phosphate + D-Erythrose4-phosphate  (cytosol)
   Genes: bin29_SPAdes_re-assembly_contigs.fa_assembly.RAST.CDS.1079 and bin29_SPAdes_re-assembly_contigs.fa_assembly.RAST.CDS.1079_mRNA

3. Sedoheptulose-7-phosphate:D-glyceraldehyde-3-phosphate glycolaldehyde transferase, EC 2.2.1.1
   Glyceraldehyde3-phosphate + Sedoheptulose7-phosphate ⇌ ribose-5-phosphate + D-Xylulose5-phosphate  (cytosol)
   Genes: (bin29_SPAdes_re-assembly_contigs.fa_assembly.RAST.CDS.318_mRNA and bin29_SPAdes_re-assembly_contigs.fa_assembly.RAST.CDS.318) or (bin29_SPAdes_re-assembly_contigs.fa_assembly.RAST.CDS.833 and bin29_SPAdes_re-assembly_contigs.fa_assembly.RAST.CDS.833_mRNA) or (bin29_SPAdes_re-assembly_contigs.fa_assembly.RAST.CDS.834_mRNA and bin29_SPAdes_re-assembly_contigs.fa_assembly.RAST.CDS.834)

4. D-ribose-5-phosphate aldose-ketose-isomerase, EC 5.3.1.6
   ribose-5-phosphate ⇌ D-Ribulose5-phosphate  (cytosol)
   Genes: bin29_SPAdes_re-assembly_contigs.fa_assembly.RAST.CDS.1068_mRNA and bin29_SPAdes_re-assembly_contigs.fa_assembly.RAST.CDS.1068

5. D-Ribulose-5-phosphate 3-epimerase, EC 5.1.3.1
   D-Ribulose5-phosphate ⇌ D-Xylulose5-phosphate  (cytosol)
   Genes: bin29_SPAdes_re-assembly_contigs.fa_assembly.RAST.CDS.785 and bin29_SPAdes_re-assembly_contigs.fa_assembly.RAST.CDS.785_mRNA

6. ATP:D-ribose-5-phosphate diphosphotransferase, EC 2.7.6.1
   ATP + ribose-5-phosphate ⇌ AMP + H+ + PRPP  (cytosol)
   Genes: bin29_SPAdes_re-assembly_contigs.fa_assembly.RAST.CDS.1828 and bin29_SPAdes_re-assembly_contigs.fa_assembly.RAST.CDS.1828_mRNA

Genes: bin29_SPAdes_re-assembly_contigs.fa_assembly.RAST.CDS.1068_mRNA, bin29_SPAdes_re-assembly_contigs.fa_assembly.RAST.CDS.1068, bin29_SPAdes_re-assembly_contigs.fa_assembly.RAST.CDS.785, bin29_SPAdes_re-assembly_contigs.fa_assembly.RAST.CDS.785_mRNA, bin29_SPAdes_re-assembly_contigs.fa_assembly.RAST.CDS.1079, bin29_SPAdes_re-assembly_contigs.fa_assembly.RAST.CDS.1079_mRNA, bin29_SPAdes_re-assembly_contigs.fa_assembly.RAST.CDS.198, bin29_SPAdes_re-assembly_contigs.fa_assembly.RAST.CDS.198_mRNA, bin29_SPAdes_re-assembly_contigs.fa_assembly.RAST.CDS.1828, bin29_SPAdes_re-assembly_contigs.fa_assembly.RAST.CDS.1828_mRNA, bin29_SPAdes_re-assembly_contigs.fa_assembly.RAST.CDS.318_mRNA, bin29_SPAdes_re-assembly_contigs.fa_assembly.RAST.CDS.318, bin29_SPAdes_re-assembly_contigs.fa_assembly.RAST.CDS.833, bin29_SPAdes_re-assembly_contigs.fa_assembly.RAST.CDS.833_mRNA, bin29_SPAdes_re-assembly_contigs.fa_assembly.RAST.CDS.834_mRNA, bin29_SPAdes_re-assembly_contigs.fa_assembly.RAST.CDS.834

Subsystem: Pentose phosphate pathway